Generated from BioCyc Pathway/Genome Database (SystemsBioinformatics/pub-data): trehalose degradation I (low osmolarity)
Organism: Lactiplantibacillus plantarum WCFS1
18 reactions and 1 gene.
The model file names no subsystems; reactions are grouped by the subsystem or pathway that their identifiers have in BiGG, VMH, KEGG or MetaCyc, so a group may be only a fragment of its pathway.

1. TRE6PHYDRO-RXN-TREHALOSE-6P/WATER//GLC-6-P/GLC.32., EC 3.2.1.93
   alpha,alpha-trehalose 6-phosphate + H2O => beta-D-glucose 6-phosphate + beta-D-glucopyranose  (CCO-CYTOSOL)
   Genes: lp_0263

2. GLUCOKIN-RXN-GLC/ATP//GLC-6-P/ADP/PROTON.28., EC 2.7.1.1, 2.7.1.2
   beta-D-glucopyranose + ATP => beta-D-glucose 6-phosphate + ADP + H+  (CCO-CYTOSOL)

3. GLUCOKIN-RXN-GLC/ATP//ALPHA-GLC-6-P/ADP/PROTON.34., EC 2.7.1.1, 2.7.1.2
   beta-D-glucopyranose + ATP => alpha-D-glucose 6-phosphate + ADP + H+  (CCO-CYTOSOL)

4. GLUCOKIN-RXN-GLC/ATP//D-glucopyranose-6-phosphate/ADP/PROTON.48., EC 2.7.1.1, 2.7.1.2
   beta-D-glucopyranose + ATP => D-glucopyranose 6-phosphate + ADP + H+  (CCO-CYTOSOL)

5. TRE6PHYDRO-RXN-TREHALOSE-6P/WATER//GLC-6-P/ALPHA-GLUCOSE.42., EC 3.2.1.93
   alpha,alpha-trehalose 6-phosphate + H2O => beta-D-glucose 6-phosphate + alpha-D-glucopyranose  (CCO-CYTOSOL)
   Genes: lp_0263

6. GLUCOKIN-RXN-ALPHA-GLUCOSE/ATP//GLC-6-P/ADP/PROTON.38., EC 2.7.1.1, 2.7.1.2
   alpha-D-glucopyranose + ATP => beta-D-glucose 6-phosphate + ADP + H+  (CCO-CYTOSOL)

7. GLUCOKIN-RXN-ALPHA-GLUCOSE/ATP//ALPHA-GLC-6-P/ADP/PROTON.44., EC 2.7.1.1, 2.7.1.2
   alpha-D-glucopyranose + ATP => alpha-D-glucose 6-phosphate + ADP + H+  (CCO-CYTOSOL)

8. GLUCOKIN-RXN-ALPHA-GLUCOSE/ATP//D-glucopyranose-6-phosphate/ADP/PROTON.58., EC 2.7.1.1, 2.7.1.2
   alpha-D-glucopyranose + ATP => D-glucopyranose 6-phosphate + ADP + H+  (CCO-CYTOSOL)

9. TRE6PHYDRO-RXN-TREHALOSE-6P/WATER//GLC-6-P/Glucopyranose.42., EC 3.2.1.93
   alpha,alpha-trehalose 6-phosphate + H2O => beta-D-glucose 6-phosphate + D-glucopyranose  (CCO-CYTOSOL)
   Genes: lp_0263

10. GLUCOKIN-RXN-Glucopyranose/ATP//GLC-6-P/ADP/PROTON.38., EC 2.7.1.1, 2.7.1.2
   D-glucopyranose + ATP => beta-D-glucose 6-phosphate + ADP + H+  (CCO-CYTOSOL)

11. GLUCOKIN-RXN-Glucopyranose/ATP//ALPHA-GLC-6-P/ADP/PROTON.44., EC 2.7.1.1, 2.7.1.2
   D-glucopyranose + ATP => alpha-D-glucose 6-phosphate + ADP + H+  (CCO-CYTOSOL)

12. ATP:D-glucose 6-phosphotransferase, EC 2.7.1.1, 2.7.1.2
   D-glucopyranose + ATP => D-glucopyranose 6-phosphate + ADP + H+  (CCO-CYTOSOL)

13. TRE6PHYDRO-RXN-TREHALOSE-6P/WATER//ALPHA-GLC-6-P/GLC.38., EC 3.2.1.93
   alpha,alpha-trehalose 6-phosphate + H2O => alpha-D-glucose 6-phosphate + beta-D-glucopyranose  (CCO-CYTOSOL)
   Genes: lp_0263

14. TRE6PHYDRO-RXN-TREHALOSE-6P/WATER//ALPHA-GLC-6-P/ALPHA-GLUCOSE.48., EC 3.2.1.93
   alpha,alpha-trehalose 6-phosphate + H2O => alpha-D-glucose 6-phosphate + alpha-D-glucopyranose  (CCO-CYTOSOL)
   Genes: lp_0263

15. TRE6PHYDRO-RXN-TREHALOSE-6P/WATER//ALPHA-GLC-6-P/Glucopyranose.48., EC 3.2.1.93
   alpha,alpha-trehalose 6-phosphate + H2O => alpha-D-glucose 6-phosphate + D-glucopyranose  (CCO-CYTOSOL)
   Genes: lp_0263

16. TRE6PHYDRO-RXN-TREHALOSE-6P/WATER//D-glucopyranose-6-phosphate/GLC.52., EC 3.2.1.93
   alpha,alpha-trehalose 6-phosphate + H2O => D-glucopyranose 6-phosphate + beta-D-glucopyranose  (CCO-CYTOSOL)
   Genes: lp_0263

17. TRE6PHYDRO-RXN-TREHALOSE-6P/WATER//D-glucopyranose-6-phosphate/ALPHA-GLUCOSE.62., EC 3.2.1.93
   alpha,alpha-trehalose 6-phosphate + H2O => D-glucopyranose 6-phosphate + alpha-D-glucopyranose  (CCO-CYTOSOL)
   Genes: lp_0263

18. alpha,alpha-Trehalose-6-phosphate phosphoglucohydrolase, EC 3.2.1.93
   alpha,alpha-trehalose 6-phosphate + H2O => D-glucopyranose 6-phosphate + D-glucopyranose  (CCO-CYTOSOL)
   Genes: lp_0263